Purine and Pyrimidine Biosynthesis in Bacteroides sp.
Subsystem of Bacteroides sp. 9_1_42FAA (cgj-tang/MAMBO_MCMC_run), a genome-scale metabolic model of Bacteroides sp.. It holds 22 reactions and 28 genes.
The model file names no subsystems; reactions are grouped by the subsystem or pathway that their identifiers have in BiGG, VMH, KEGG or MetaCyc, so a group may be only a fragment of its pathway.

reaction | equation | compartment | EC | gene rule | PMID
adenylosuccinate synthase | L-aspartate(1-) + GTP + IMP => N6-(1,2-Dicarboxyethyl)-AMP + GDP + 2 proton + hydrogenphosphate | cytosol | 6.3.4.4 | 457395.6.peg.4034 | -
adenylsuccinate lyase | N6-(1,2-Dicarboxyethyl)-AMP <=> AMP + Fumarate | cytosol | 4.3.2.2 | 457395.6.peg.4320 | -
adenylosuccinate lyase | (S)-2-[5-Amino-1-(5-phospho-D-ribosyl)imidazole-4-carboxamido]succinate <=> 5-Amino-1-(5-Phospho-D-ribosyl)imidazole-4-carboxamide + Fumarate | cytosol | 4.3.2.2 | 457395.6.peg.4320 | -
phosphoribosylaminoimidazolecarboxamide formyltransferase | 10-Formyltetrahydrofolate + 5-Amino-1-(5-Phospho-D-ribosyl)imidazole-4-carboxamide <=> 5-Formamido-1-(5-phospho-D-ribosyl)imidazole-4-carboxamide + 5,6,7,8-Tetrahydrofolate | cytosol | 2.1.2.3 | 457395.6.peg.3272 or 457395.6.peg.4386 | -
IMP cyclohydrolase | Water + IMP <=> 5-Formamido-1-(5-phospho-D-ribosyl)imidazole-4-carboxamide | cytosol | 3.5.4.10 | 457395.6.peg.3272 | -
Fumarate dependent DHORD | (S)-dihydroorotate + Fumarate => Orotate + Succinate | cytosol | 1.3.98.1 | - | -
aspartate carbamoyltransferase | L-aspartate(1-) + Carbamoyl phosphate => N-Carbamoyl-L-aspartate + proton + hydrogenphosphate | cytosol | 2.1.3.2 | 457395.6.peg.2636 | -
dihydroorotase | (S)-dihydroorotate + Water <=> N-Carbamoyl-L-aspartate + proton | cytosol | 3.5.2.3 | 457395.6.peg.2432 | -
CTP synthase (glutamine) | ATP + L-glutamine + Water + UTP => ADP + CTP + L-glutamate(1-) + 2 proton + hydrogenphosphate | cytosol | 6.3.4.2 | 457395.6.peg.2622 | -
dihydoorotic acid dehydrogenase (quinone8) | (S)-dihydroorotate + Ubiquinone-8 => Orotate + Ubiquinol-8 | cytosol | 1.3.5.2 | 0000000.0.peg.2670 and 0000000.0.peg.2671 | -
dihydroorotic acid (menaquinone-8) | (S)-dihydroorotate + Menaquinone 8 => Menaquinol 8 + Orotate | cytosol | 1.3.5.2 | 457395.6.peg.2670 and 457395.6.peg.2671 | -
(S)-Dihydroorotateoxygen oxidoreductase | (S)-dihydroorotate + O2 => Hydrogen peroxide + Orotate | cytosol | 1.3.3.1 | 0000000.0.peg.2670 and 0000000.0.peg.2671 | -
GAR transformylase-T | ATP + Formate + N1-(5-Phospho-D-ribosyl)glycinamide => ADP + N2-Formyl-N1-(5-phospho-D-ribosyl)glycinamide + proton + hydrogenphosphate | cytosol | 2.1.2.- | 0000000.0.peg.1427 | -
phosphoribosylformylglycinamidine synthase | ATP + N2-Formyl-N1-(5-phospho-D-ribosyl)glycinamide + L-glutamine + Water => ADP + 2-(Formamido)-N1-(5-phospho-D-ribosyl)acetamidine + L-glutamate(1-) + proton + hydrogenphosphate | cytosol | 1.1.1.21 | 457395.6.peg.563 | -
phosphoribosylaminoimidazole synthase | ATP + 2-(Formamido)-N1-(5-phospho-D-ribosyl)acetamidine => ADP + 5-amino-1-(5-phospho-D-ribosyl)imidazole + 2 proton + hydrogenphosphate | cytosol | 6.3.3.1 | 457395.6.peg.577 | -
glutamine phosphoribosyldiphosphate amidotransferase | L-glutamine + Water + 5-Phospho-alpha-D-ribose 1-diphosphate => L-glutamate(1-) + Diphosphate + 5-Phospho-beta-D-ribosylamine | cytosol | 2.4.2.14 | 457395.6.peg.278 or 457395.6.peg.4465 | -
IMP dehydrogenase | Water + IMP + Nicotinamide adenine dinucleotide => proton + Nicotinamide adenine dinucleotide - reduced + Xanthosine 5'-phosphate | cytosol | 1.1.1.205 | 457395.6.peg.4595 | -
GMP synthase | ATP + L-glutamine + Water + Xanthosine 5'-phosphate => AMP + L-glutamate(1-) + GMP + 2 proton + Diphosphate | cytosol | 6.3.5.2 | 457395.6.peg.2200 or 457395.6.peg.3736 or 457395.6.peg.3737 | -
guanylate kinase (GMPdATP) | dATP + GMP <=> dADP + GDP | cytosol | 2.7.4.8 | 0000000.0.peg.4339 | -
orotidine-5'-phosphate decarboxylase | proton + Orotidine 5'-phosphate => carbon dioxide + UMP | cytosol | 4.1.1.23 | 457395.6.peg.579 | -
phosphoribosylaminoimidazolesuccinocarboxamide synthase | 5-amino-1-(5-phospho-D-ribosyl)imidazole-4-carboxylate + L-aspartate(1-) + ATP => (S)-2-[5-Amino-1-(5-phospho-D-ribosyl)imidazole-4-carboxamido]succinate + ADP + proton + hydrogenphosphate | cytosol | 6.3.2.6 | 457395.6.peg.1729 | -
yUMP synthetase | alpha-D-Ribose 5-phosphate + uracil <=> Water + Pseudouridine 5-phosphate | cytosol | 4.2.1.70 | (0000000.0.peg.1726 and 0000000.0.peg.3501) or (0000000.0.peg.2619 and 0000000.0.peg.4004 and 0000000.0.peg.4518) | -